A KEGG organism pathway
Organism: Vibrio cholerae O49 1154-74 (Prokaryotes > Bacteria > other Gammaproteobacteria > Vibrio)
Projected from a reference pathway through KEGG orthologs, so not all of it need apply to this organism.

Genes
  VAA049_2810: undecaprenyl-phosphate glucose phosphotransferase [K03606; EC 2.7.8.31]
  VAA049_2823: glycosyl transferases group 1 family protein [K20921]
  VAA049_2818: glycosyl transferases group 1 family protein [K20922]
  VAA049_2816: glycosyltransferase, WecB/TagA/CpsF family protein [K25886]
  cysE (VAA049_251): serine O-acetyltransferase [K00640; EC 2.3.1.30]

Name of this pathway: Exopolysaccharide biosynthesis - Vibrio cholerae O49 1154-74
KEGG pathway vcx00543
Class: Metabolism > Glycan biosynthesis and metabolism
